Folate biosynthesis - Planococcus sp. MB-3u-03
KEGG pathway plx00790
Organism: Planococcus sp. MB-3u-03 (Prokaryotes > Bacteria > Bacilli > Planococcus)
The steps and any description are KEGG's general ones. This genome's genes are matched to them by orthology.
Class: Metabolism > Metabolism of cofactors and vitamins

PreQ1 biosynthesis, GTP => 7-Aminomethyl-7-deazaguanine (module M00988, complete in this genome):
1. GTP => Formamidopyrimidine nucleoside triphosphate. GTP + H2O <=> Formamidopyrimidine nucleoside triphosphate (R00428, EC 3.5.4.16). Catalysed by GTP cyclohydrolase IA: folE (CW734_10725).
2. Formamidopyrimidine nucleoside triphosphate => 2,5-Diaminopyrimidine nucleoside triphosphate. Formamidopyrimidine nucleoside triphosphate + H2O <=> 2,5-Diaminopyrimidine nucleoside triphosphate + Formate (R05046, EC 3.5.4.16). Catalysed by GTP cyclohydrolase IA: folE.
3. 2,5-Diaminopyrimidine nucleoside triphosphate <=> 2,5-Diamino-6-(5'-triphosphoryl-3',4'-trihydroxy-2'-oxopentyl)-amino-4-oxopyrimidine (R05048, EC 3.5.4.16). Catalysed by GTP cyclohydrolase IA: folE.
4. 2,5-Diamino-6-(5'-triphosphoryl-3',4'-trihydroxy-2'-oxopentyl)-amino-4-oxopyrimidine => 7,8-Dihydroneopterin 3'-triphosphate. 7,8-Dihydroneopterin 3'-triphosphate + H2O <=> 2,5-Diamino-6-(5'-triphosphoryl-3',4'-trihydroxy-2'-oxopentyl)-amino-4-oxopyrimidine (R04639, EC 3.5.4.16). Catalysed by GTP cyclohydrolase IA: folE.
5. 7,8-Dihydroneopterin 3'-triphosphate => 6-Carboxy-5,6,7,8-tetrahydropterin. 7,8-Dihydroneopterin 3'-triphosphate + H2O <=> 6-Carboxy-5,6,7,8-tetrahydropterin + Acetaldehyde + Triphosphate (R09959, EC 4.1.2.50). Catalysed by 6-pyruvoyltetrahydropterin/6-carboxytetrahydropterin synthase: queD (CW734_07935).
6. 6-Carboxy-5,6,7,8-tetrahydropterin => 7-Carboxy-7-carbaguanine. 6-Carboxy-5,6,7,8-tetrahydropterin <=> 7-Carboxy-7-carbaguanine + Ammonia (R10002, EC 4.3.99.3). Catalysed by 7-carboxy-7-deazaguanine synthase: queE (CW734_07930).
7. 7-Carboxy-7-carbaguanine => 7-Cyano-7-carbaguanine. 2 ATP + Ammonia + 7-Carboxy-7-carbaguanine <=> 2 AMP + 2 Diphosphate + 7-Cyano-7-carbaguanine (R09978, EC 6.3.4.20). Catalysed by 7-cyano-7-deazaguanine synthase: queC (CW734_07940).
8. 7-Cyano-7-carbaguanine => 7-Aminomethyl-7-carbaguanine. 7-Aminomethyl-7-carbaguanine + 2 NADP+ <=> 7-Cyano-7-carbaguanine + 2 NADPH + 2 H+ (R07605, EC 1.7.1.13). Catalysed by 7-cyano-7-deazaguanine reductase: CW734_02485.

Tetrahydrofolate biosynthesis, GTP => THF (module M00126, partly present):
1. GTP => Formamidopyrimidine nucleoside triphosphate. Reaction R00428 (folE), as in step 1 of module M00988.
2. Formamidopyrimidine nucleoside triphosphate => 2,5-Diaminopyrimidine nucleoside triphosphate. Reaction R05046 (folE), as in step 2 of module M00988.
3. 2,5-Diaminopyrimidine nucleoside triphosphate => 2,5-Diamino-6-(5'-triphosphoryl-3',4'-trihydroxy-2'-oxopentyl)-amino-4-oxopyrimidine. Reaction R05048 (folE), as in step 3 of module M00988.
4. 2,5-Diamino-6-(5'-triphosphoryl-3',4'-trihydroxy-2'-oxopentyl)-amino-4-oxopyrimidine => 7,8-Dihydroneopterin 3'-triphosphate. Reaction R04639 (folE), as in step 4 of module M00988.
5. 7,8-Dihydroneopterin 3'-triphosphate => Dihydroneopterin phosphate. Reaction R04638. No gene is listed for this step.
6. Dihydroneopterin phosphate => 7,8-Dihydroneopterin. Reaction R04621. No gene is listed for this step.
* Alternative to steps 5-6: 7,8-Dihydroneopterin 3'-triphosphate => 7,8-Dihydroneopterin. 7,8-Dihydroneopterin 3'-triphosphate + 3 H2O <=> 7,8-Dihydroneopterin + 3 Orthophosphate (R04620, EC 3.1.3.1). Catalysed by alkaline phosphatase: CW734_17595.
7. 7,8-Dihydroneopterin => 6-(Hydroxymethyl)-7,8-dihydropterin. 7,8-Dihydroneopterin <=> Glycolaldehyde + 6-(Hydroxymethyl)-7,8-dihydropterin (R03504, EC 4.1.2.25). Catalysed by 7,8-dihydroneopterin aldolase/epimerase/oxygenase: folB (CW734_01550).
8. 6-(Hydroxymethyl)-7,8-dihydropterin => 6-Hydroxymethyl-7,8-dihydropterin diphosphate. ATP + 6-(Hydroxymethyl)-7,8-dihydropterin <=> AMP + 6-Hydroxymethyl-7,8-dihydropterin diphosphate (R03503, EC 2.7.6.3). Catalysed by 2-amino-4-hydroxy-6-hydroxymethyldihydropteridine diphosphokinase: folK (CW734_01555).
9. From the product of step 7: 6-(Hydroxymethyl)-7,8-dihydropterin => Dihydropteroate. 6-(Hydroxymethyl)-7,8-dihydropterin + 4-Aminobenzoate <=> Dihydropteroate + H2O (R03066, EC 2.5.1.15). Catalysed by dihydropteroate synthase: folP (CW734_01545).
10. From the product of step 8: 6-Hydroxymethyl-7,8-dihydropterin diphosphate => Dihydropteroate. 6-Hydroxymethyl-7,8-dihydropterin diphosphate + 4-Aminobenzoate <=> Diphosphate + Dihydropteroate (R03067, EC 2.5.1.15). Catalysed by dihydropteroate synthase: folP.
11. Dihydropteroate => Dihydrofolate. ATP + Dihydropteroate + L-Glutamate <=> ADP + Orthophosphate + Dihydrofolate (R02237, EC 6.3.2.12, 6.3.2.17). Catalysed by dihydrofolate synthase / folylpolyglutamate synthase: CW734_08440.
12. Dihydrofolate <=> Tetrahydrofolate. Reaction R00936 or R00939. No gene is listed for this step.

Further reactions:
* GTP => 2,5-Diamino-6-(5-phospho-D-ribosylamino)pyrimidin-4(3H)-one. GTP + 4 H2O <=> Formate + 2,5-Diamino-6-(5-phospho-D-ribosylamino)pyrimidin-4(3H)-one + 2 Orthophosphate (R00425, EC 3.5.4.25). Catalysed by 3,4-dihydroxy 2-butanone 4-phosphate synthase / GTP cyclohydrolase II: CW734_03300.
* 7,8-Dihydroneopterin 3'-triphosphate => 6-Pyruvoyltetrahydropterin. 7,8-Dihydroneopterin 3'-triphosphate <=> 6-Pyruvoyltetrahydropterin + Triphosphate (R04286, EC 4.2.3.12). Catalysed by 6-pyruvoyltetrahydropterin/6-carboxytetrahydropterin synthase: queD.
* 7,8-Dihydroneopterin => 7,8-Dihydroxanthopterin. 7,8-Dihydroneopterin + Oxygen <=> 7,8-Dihydroxanthopterin + Formate + Glycolaldehyde (R11037, EC 1.13.11.81). Catalysed by 7,8-dihydroneopterin aldolase/epimerase/oxygenase: folB.
* 7,8-Dihydroneopterin <=> 7,8-Dihydromonapterin (R11073, EC 5.1.99.8). Catalysed by 7,8-dihydroneopterin aldolase/epimerase/oxygenase: folB.
* Tetrahydrofolate <=> THF-L-glutamate. ATP + Tetrahydrofolate + L-Glutamate <=> ADP + Orthophosphate + THF-L-glutamate (R00942, EC 6.3.2.17). Catalysed by dihydrofolate synthase / folylpolyglutamate synthase: CW734_08440.
* Chorismate => 4-Amino-4-deoxychorismate. Chorismate + L-Glutamine <=> 4-Amino-4-deoxychorismate + L-Glutamate (R01716, EC 2.6.1.85). Catalysed by para-aminobenzoate synthetase component II: CW734_17355; para-aminobenzoate synthetase / 4-amino-4-deoxychorismate lyase: pabB (CW734_17350).
* 4-Amino-4-deoxychorismate => 4-Aminobenzoate. 4-Amino-4-deoxychorismate <=> 4-Aminobenzoate + Pyruvate (R05553, EC 4.1.3.38). Catalysed by para-aminobenzoate synthetase / 4-amino-4-deoxychorismate lyase: pabB.
* THF-polyglutamate <=> THF-polyglutamate. ATP + THF-polyglutamate(n) + L-Glutamate <=> ADP + Orthophosphate + THF-polyglutamate(n+1) (R04241, EC 6.3.2.17). Catalysed by dihydrofolate synthase / folylpolyglutamate synthase: CW734_08440.

Compounds on the reference map, across all species:
GTP; Tetrahydrofolate; 5-Phospho-alpha-D-ribose 1-diphosphate; 4-Hydroxybenzoate; Chorismate; Glycolaldehyde; Dihydrobiopterin; Tetrahydrobiopterin; Dihydrofolate; Folate; 4-Aminobenzoate; Sepiapterin; Dihydropteroate; 5,6,7,8-Tetrahydromethanopterin; 6-(Hydroxymethyl)-7,8-dihydropterin; 2,5-Diamino-6-(5-phospho-D-ribosylamino)pyrimidin-4(3H)-one; Pyrimidodiazepine; 7,8-Dihydrobiopterin; THF-polyglutamate; 6-Pyruvoyltetrahydropterin; 6-Lactoyl-5,6,7,8-tetrahydropterin; 6-Hydroxymethyl-7,8-dihydropterin diphosphate; 7,8-Dihydroneopterin; 7,8-Dihydroneopterin 3'-triphosphate; Formamidopyrimidine nucleoside triphosphate; 2,5-Diaminopyrimidine nucleoside triphosphate; Molybdopterin; Dihydroneopterin phosphate; Neopterin; 7,8-Dihydromethanopterin; 2,5-Diamino-6-(5'-triphosphoryl-3',4'-trihydroxy-2'-oxopentyl)-amino-4-oxopyrimidine; Biopterin; THF-L-glutamate; 4-Amino-4-deoxychorismate; 4a-Hydroxytetrahydrobiopterin; 7-Cyano-7-carbaguanine; 7-Aminomethyl-7-carbaguanine; Molybdoenzyme molybdenum cofactor; Precursor Z; Tetrahydrosarcinapterin; Adenylated molybdopterin; Guanylyl molybdenum cofactor; 6-Carboxy-5,6,7,8-tetrahydropterin; 7-Carboxy-7-carbaguanine; L-threo-Tetrahydrobiopterin; 4-(beta-D-Ribofuranosyl)aniline 5'-phosphate; N-[(7,8-Dihydropterin-6-yl)methyl]-4-(beta-D-ribofuranosyl)aniline 5'-phosphate; 7,8-Dihydroneopterin 2'-phosphate; 7,8-Dihydroneopterin 2',3'-cyclic phosphate; 5,6,7,8-Tetrahydromonapterin; 7,8-Dihydromonapterin; 7,8-Dihydroxanthopterin; 7,8-Dihydromonapterin 3'-triphosphate; 4-(beta-D-Ribofuranosyl)phenol 5'-phosphate; (8S)-3',8-Cyclo-7,8-dihydroguanosine 5'-triphosphate; Cytidylyl molybdenum cofactor; Thio-molybdenum cofactor; 6-(1'-Hydroxy-2'-oxopropyl)-tetrahydropterin

Modules complete in this genome:
* PreQ1 biosynthesis, GTP => 7-Aminomethyl-7-deazaguanine (M00988)

Related pathways:
* Purine metabolism; Benzoate degradation; Phenylalanine, tyrosine and tryptophan biosynthesis; One carbon pool by folate; Methane metabolism
